1648923.37 (emmamglass/ProbioticsAndWomensHealth), a genome-scale metabolic model of Bacillus paralicheniformis: subsystems with one or two reactions
The model file names no subsystems; reactions are grouped by the subsystem or pathway that their identifiers have in BiGG, VMH, KEGG or MetaCyc, so a group may be only a fragment of its pathway.
Identifiers like anc:GBB76_04050 are KEGG genes, often of other species, which seem to stand in for this genome's matching genes.

Ether lipid metabolism
1. R07385 (rxn33140_c), EC 3.1.4.4
   Plasmenylethanolamine + H2O <=> Aminoethanol + 2-Acyl-1-(1-alkenyl)-sn-glycero-3-phosphate + H+  (cytosol)
   Genes: anc:GBB76_04050 or hfr:G5S34_13200 or tee:Tel_01060

superpathway of cytosolic glycolysis (plants), pyruvate dehydrogenase and TCA cycle
1. 2-Oxoglutarate dehydrogenase complex (rxn17745_c), EC 1.2.1.M9, 1.2.4.2, 1.8.1.4
   NAD + CoA + 2-Oxoglutarate <=> CO2 + Succinyl-CoA + NADH  (cytosol)
   Genes: blh:BaLi_c23440 or blh:BaLi_c17120 or blh:BaLi_c09560 or blh:BaLi_c23450 or blh:BaLi_c26670

Penicillin and cephalosporin biosynthesis
1. N-(5-Amino-5-Carboxypentanoyl)-L-Cysteinyl-D-Valine Synthase (rxn19004_c), EC 6.3.2.26
   L-Cysteine + L-Valine + H2O + 3 ATP + L-2-Aminoadipate => ACV + 3 PPi + 3 AMP + 6 H+  (cytosol)
   Genes: psuu:Psuf_059700 or sct:SCAT_5684 or amyy:YIM_39185 or aab:A4R43_03220
2. Cephalosporin-C acetylhdrolase (rxn02196_c), EC 3.1.1.41
   Cephalosporin C + H2O <=> Deacetylcephalosporin C + Acetate + H+  (cytosol)
   Genes: bcoh:BC6307_05935 or blh:BaLi_c03950

Carbon fixation in photosynthetic organisms
1. Transketolase, Putative (rxn31366_c), EC 2.2.1.1
   D-fructose-6-phosphate + Glyceraldehyde3-phosphate <=> D-Xylulose5-phosphate + D-Erythrose4-phosphate  (cytosol)
   Genes: blh:BaLi_c05150 or apv:Apar_0129 or blh:BaLi_c05160 or blh:BaLi_c21020
2. Sedoheptulose 1,7-Bisphosphate D-Glyceraldehyde-3-Phosphate-Lyase (rxn31868_c), EC 4.1.2.-, 4.1.2.13
   Glycerone-phosphate + D-Erythrose4-phosphate <=> Sedoheptulose 1,7-bisphosphate  (cytosol)
   Genes: blh:BaLi_c39760

Caprolactam degradation
1. N-cyclohexylformamide hydro-lyase (rxn04023_c), EC 4.2.1.103
   N-Cyclohexylformamide + H+ <=> Cyclohexyl isocyanide + H2O  (cytosol)
   Genes: bgd:bgla_1g13580 or llo:LLO_0768 or rhz:RHPLAN_36830 or ski:D7D50_04900 or lmay:DPV73_02790 or brw:GOP56_20280
2. epsilon-Caprolactone lactonohydrolase (rxn02663_c), EC 3.1.1.-, 3.1.1.17
   2-Oxepanone + H2O => 6-Hydroxyhexanoate + H+  (cytosol)
   Genes: lmoi:VV02_08280 or lmoi:VV02_16325

Synthesis and degradation of ketone bodies
1. Hydroxymethylglutaryl Coenzyme A Lyase (rxn27937_c), EC 4.1.3.4
   HMG-CoA => Acetoacetate + Acetyl-CoA  (cytosol)
   Genes: blh:BaLi_c22120

cyanate degradation
1. Carbonic acid hydro-lyase (rxn37640_c), EC 4.2.1.1
   H+ + H2CO3 <=> H2O + CO2  (cytosol)
   Genes: blh:BaLi_c09480 or shi:Shel_09780 or blh:BaLi_c37200 or alg:AQULUS_11450 or blh:BaLi_c32830 or sur:STAUR_2177

Biosynthesis of ansamycins
1. rxn04442 (rxn04442_c), EC 5.3.1.-
   Kanosamine 6-phosphate <=> Aminofructose 6-phosphate  (cytosol)
   Genes: blh:BaLi_c36230
2. 1-deoxy-1-imino-D-erythrose 4-phosphate synthase (rxn38499_c), EC 2.2.1.1
   Aminofructose 6-phosphate + ribose-5-phosphate <=> Iminoerythrose 4-phosphate + Sedoheptulose7-phosphate  (cytosol)
   Genes: blh:BaLi_c05150 or apv:Apar_0129 or blh:BaLi_c05160 or blh:BaLi_c21020

pyruvate fermentation to acetate and lactate I
1. Pyruvate Dehydrogenase (rxn30418_c), EC 1.2.1.-, 1.2.1.M10, 1.2.4.1
   NAD + CoA + Pyruvate <=> NADH + CO2 + Acetyl-CoA  (cytosol)
   Genes: blh:BaLi_c17120 or blh:BaLi_c09560 or ppd:Ppro_1027 or dca:Desca_0775 or blh:BaLi_c09550 or blh:BaLi_c26670 or blh:BaLi_c17100 or blh:BaLi_c17110 or blh:BaLi_c17090

C5-Branched dibasic acid metabolism
1. Itaconate--CoA ligase (ADP-forming) (rxn30152_c), EC 6.2.1.5
   Itaconate + ATP + CoA <=> Itaconyl-CoA + ADP + Phosphate  (cytosol)
   Genes: blh:BaLi_c18630 or blh:BaLi_c18620 or bxy:BXY_06130

molybdenum cofactor biosynthesis
1. ATP:molybdopterin adenylyltransferase (rxn16574_c), EC 2.7.7.75
   Molybdopterin + ATP <=> 5'-O-{[({[(5aR,8R,9aR)-2-amino-4-oxo-6-sulfanyl-7-sulfido-3,5,5a,8,9a,10-hexahydro-4H-pyrano[3,2-g]pteridin-8-yl]methoxy}phosphinato)oxy]phosphinato}adenosine + PPi  (cytosol)
   Genes: rpne:NCTC8284_03738 or blh:BaLi_c31660
2. Adenylyl-Molybdopterin:Molybdate Molybdate Transferase (Amp-Forming) (rxn16583_c), EC 2.10.1.1
   Molybdate + 5'-O-{[({[(5aR,8R,9aR)-2-amino-4-oxo-6-sulfanyl-7-sulfido-3,5,5a,8,9a,10-hexahydro-4H-pyrano[3,2-g]pteridin-8-yl]methoxy}phosphinato)oxy]phosphinato}adenosine + H+ <=> Mo-molybdopterin + H2O + AMP  (cytosol)
   Genes: vsa:VSAL_I1397 or bcm:Bcenmc03_4042 or dsa:Desal_3184 or lxl:KDY119_02433 or aai:AARI_04680 or iva:Isova_2221 or blh:BaLi_c16760

Butirosin and neomycin biosynthesis
1. FMN reductase (rxn13939_c), EC 1.5.1.-, 1.5.1.29, 1.5.1.38
   FMN + NADPH + H+ <=> FMNH2 + NADP  (cytosol)
   Genes: blh:BaLi_c40370 or blh:BaLi_c04910 or ag:BAE07058 or ana:alr4777
2. FMNH2:NAD+ oxidoreductase (rxn03974_c), EC 1.5.1.-, 1.5.1.29, 1.5.1.39
   NAD + FMNH2 <=> NADH + FMN + H+  (cytosol)
   Genes: blh:BaLi_c04910 or ag:BAE07058

Carotenoid biosynthesis
1. Zeaxanthin Glucosyltransferase (rxn37127_c), EC 2.4.1.276
   Zeaxanthin + 2 UDP-glucose <=> Zeaxanthin diglucoside + 2 UDP  (cytosol)
   Genes: nfl:COO91_10618

Aminoacyl-tRNA biosynthesis
1. Glu-Trna(Gln):L-Glutamine Amido-Ligase(Adp-Forming) (rxn10534_c), EC 6.3.5.7
   Glu-tRNA(Gln) + H2O + ATP + L-Glutamine <=> Gln-tRNA(Gln) + ADP + Phosphate + L-Glutamate + H+  (cytosol)
   Genes: blh:BaLi_c08200 or bli:BL00600 or blh:BaLi_c08190
2. Asp-tRNA(Asn):L-glutamine amido-ligase (ADP-forming) (rxn11595_c), EC 6.3.5.6
   Asn-tRNA(Asn) + ADP + Phosphate + L-Glutamate + 2 H+ <=> Asp-tRNA(Asn) + H2O + ATP + L-Glutamine  (cytosol)
   Genes: blh:BaLi_c08200 or bli:BL00600 or blh:BaLi_c08190

glycerol degradation V
1. Phosphoenolpyruvate:glycerone phosphotransferase (rxn00745_c), EC 2.7.1.121
   Glycerone + Phosphoenolpyruvate => Pyruvate + Glycerone-phosphate  (cytosol)
   Genes: mmed:Mame_02107 or ssm:Spirs_2699 or tpro:Ga0080559_TMP3676 or alf:CFBP5473_16445 or cub:BJK06_17685

superpathway of seleno-compound metabolism
1. O3-Acetyl-L-serine acetate-lyase (adding hydrogen sulfide) (rxn35480_c), EC 2.5.1.47
   O-Acetyl-L-serine + Selenide <=> Selenocysteine + Acetate  (cytosol)
   Genes: toc:Toce_0711 or blh:BaLi_c00900 or csr:Cspa_c17650 or blh:BaLi_c32180 or pfla:Pflav_073950

trehalose degradation I (low osmolarity)
1. R06113 (rxn15074_c), EC 3.2.1.122, 3.2.1.93
   H2O + Trehalose 6-phosphate <=> beta-D-Glucose + beta-D-Glucose 6-phosphate  (cytosol)
   Genes: blh:BaLi_c09000 or blh:BaLi_c09590

beta-alanine biosynthesis II
1. Propionate--Coa Ligase (rxn28089_c), EC 6.2.1.1, 6.2.1.17
   ATP + CoA + Propionate => PPi + AMP + H+ + Propionyl-CoA  (cytosol)
   Genes: mtai:Mtai_v1c16740 or blh:BaLi_c22090 or blh:BaLi_c31760 or blh:BaLi_c31890

enterobacterial common antigen biosynthesis
1. Udp-N-Acetyl-D-Glucosamine:Undecaprenyl-Phosphate N-Acetyl-D-Glucosamine Phosphotransferase (rxn08040_c), EC 2.7.8.33
   UDP-N-acetylglucosamine + Undecaprenylphosphate <=> Undecaprenyl diphospho N-acetyl-glucosamine + UMP  (cytosol)
   Genes: bun:Bun01g_12450 or blh:BaLi_c37970

Biosynthesis of siderophore group nonribosomal peptides
1. Isochorismate pyruvate-hydrolase (rxn02177_c), EC 3.3.2.1
   Isochorismate + H2O <=> 2,3-Dihydroxy-2,3-dihydrobenzoate + Pyruvate  (cytosol)
   Genes: blh:BaLi_c39160
2. (2S,3S)-2,3-dihydro-2,3-dihydroxybenzoate:NAD+ oxidoreductase (rxn38076_c), EC 1.3.1.28
   NAD + 2,3-Dihydroxy-2,3-dihydrobenzoate => 2,3-Dihydroxybenzoate + NADH + H+  (cytosol)
   Genes: blh:BaLi_c39190

lactose degradation II
1. 3-Ketolactose Hydrolase (rxn38162_c), EC 3.2.1.23
   3-Ketolactose + H2O <=> 3-Keto-beta-D-galactose + beta-D-Glucose  (cytosol)
   Genes: fgg:FSB75_17425 or blh:BaLi_c15230 or psn:Pedsa_3402 or kpnk:BN49_2708 or vbh:CMV30_05015

Biosynthesis of vancomycin group antibiotics
1. rxn04480 (rxn04480_c)
   dTDP 1-ester with (6R)-5,6-dihydro-4-hydroxy-6-methyl-5-oxo-2H-pyran + Pyridoxamine phosphate <=> dTDP-3-amino-2,3,6-trideoxy-D-threo-hexopyranos-4-ulose + Pyridoxal phosphate  (cytosol)
   Genes: kphy:AOZ06_22490 or svi:Svir_29860

Polyketide sugar unit biosynthesis
1. Dtdp-3-Amino-3,4,6-Trideoxy-D-Glucose:2-Oxoglutarate Aminotransferase (rxn04288_c), EC 2.6.1.-
   dTDP-3-oxo-4,6-dideoxy-D-glucose + L-Glutamate <=> dTDP-3-amino-3,4,6-trideoxy-D-glucose + 2-Oxoglutarate  (cytosol)
   Genes: kphy:AOZ06_22490 or svi:Svir_29860

base-degraded thiamine salvage
1. 4-amino-5-aminomethyl-2-methylpyrimidine aminohydrolase (rxn16839_c), EC 3.5.99.2
   NH3 + Toxopyrimidine => (4-amino-2-methylpyrimidin-5-yl)methanaminium + H2O + H+  (cytosol)
   Genes: blh:BaLi_c41970 or blh:BaLi_c13940

Lipoic acid metabolism
1. ATP:lipoate adenylyltransferase (rxn15699_c), EC 2.7.7.63
   (R)-Lipoic acid + ATP => PPi + Lipoyl-AMP  (cytosol)
   Genes: plh:VT85_09320 or mta:Moth_1939 or blh:BaLi_c12240
2. rxn07585 (rxn07585_c), EC 2.7.7.63
   Lipoyl-AMP + Apoprotein <=> AMP + 2 H+ + Protein N6-(lipoyl)lysine  (cytosol)
   Genes: plh:VT85_09320 or mta:Moth_1939 or blh:BaLi_c12240

Retinol metabolism
1. Retinol Dehydrogenase (rxn32074_c), EC 1.1.1.1, 1.1.1.105
   Retinol + NAD <=> Retinal + NADH + H+  (cytosol)
   Genes: aae:aq_1240 or blh:BaLi_c38430 or efq:DR75_2149

Steroid degradation
1. 3-Hydroxy-9,10-Secoandrosta-1,3,5(10)-Triene-9,17-Dione,Fmnh2:Oxygen Oxidoreductase (rxn16660_c), EC 1.14.14.12
   3-HSA + O2 + FMNH2 => 3,4-Dihydroxy-9,10-secoandrosta-1,3,5(10)-triene-9,17-dione + H2O + FMN  (cytosol)
   Genes: nov:TQ38_006875
2. Androsta-1,4-Diene-3,17-Dione,Nadh:Oxygen Oxidoreductase (9Alpha-Hydroxylating) (rxn16701_c), EC 1.14.13.142
   1,4-Androstadiene-3,17-dione + NADH + O2 + H+ => 9alpha-Hydroxyandrosta-1,4-diene-3,17-dione + H2O + NAD  (cytosol)
   Genes: gmr:GmarT_59890

Ethylbenzene degradation
1. R05506 (rxn33363_c), EC 2.3.1.-, 2.3.1.16
   Benzoyl acetyl-CoA + CoA <=> Benzoyl-CoA + Acetyl-CoA  (cytosol)
   Genes: blh:BaLi_c35290

Sesquiterpenoid and triterpenoid biosynthesis
1. squalene mutase (cyclizing) (rxn05071_c), EC 4.2.1.129
   Supraene + H2O => 22-Hopanol  (cytosol)
   Genes: ttf:THTE_1935
2. squalene mutase (cyclizing) (rxn05070_c), EC 5.4.99.17
   Supraene => Diploptene  (cytosol)
   Genes: ttf:THTE_1935

Arachidonic acid metabolism
1. Glutathione: 15-HPETE oxidoreductase (rxn04841_c), EC 1.11.1.9
   15(S)-HPETE + 2 GSH => Oxidized glutathione + 15(S)-HETE + H2O  (cytosol)
   Genes: chrs:EAG08_19990 or blh:BaLi_c24150 or kin:AB182_10290 or kos:KORDIASMS9_02905
2. Glutathione: 5-HPETE oxidoreductase (rxn04840_c), EC 1.11.1.9
   5(S)-HPETE + 2 GSH => 5-HETE + H2O + Oxidized glutathione  (cytosol)
   Genes: chrs:EAG08_19990 or blh:BaLi_c24150 or kin:AB182_10290 or kos:KORDIASMS9_02905

Steroid hormone biosynthesis
1. Estrone 3-sulfate sulfohydrolase (rxn02798_c), EC 3.1.6.1, 3.1.6.2
   Estrone 3-sulfate + H2O => Estrone + Sulfate + H+  (cytosol)
   Genes: vir:X953_15095

N-Glycan biosynthesis
1. GDPmannose:dolichyl-phosphate O-beta-D-mannosyltransferase (rxn05918_c), EC 2.4.1.83
   Dolichyl phosphate + H+ + GDP-mannose <=> Dolichyl phosphate D-mannose + GDP  (cytosol)
   Genes: naz:Aazo_0197

Phosphonate and phosphinate metabolism
1. acetyl-CoA:demethylphosphinothricin N-acetyltransferase (rxn14043_c), EC 2.3.1.-, 2.3.1.183
   Demethylphosphinothricin + Acetyl-CoA <=> N-Adpt + CoA + H+  (cytosol)
   Genes: vct:JV59_32675

ribose phosphorylation
1. D-Ribose Pyranase (rxn11775_c), EC 5.-.-.-, 5.4.99.-, 5.4.99.62
   Ribose <=> beta-D-Ribofuranose  (cytosol)
   Genes: blh:BaLi_c38540

acetyl-CoA fermentation to butanoate II
1. (S)-3-Hydroxybutanoyl-CoA:NADP+ oxidoreductase (rxn03861_c), EC 1.1.1.157, 1.1.1.36
   3-Hydroxybutanoyl-CoA + NADP <=> NADPH + H+ + Acetoacetyl-CoA  (cytosol)
   Genes: blh:BaLi_c39830

unsaturated, even numbered fatty acid beta-oxidation
1. Atech2 (rxn32636_c), EC 4.2.1.119, 4.2.1.17, 4.2.1.55
   3-Hydroxybutanoyl-CoA <=> H2O + Crotonyl-CoA  (cytosol)
   Genes: blh:BaLi_c21680 or dex:HWD60_13890

Puromycin biosynthesis
1. R05677 (rxn25582_c)
   N-Acetylpuromycin + H2O <=> Puromycin + Acetate  (cytosol)
   Genes: ag:CAA63158

Tetracycline biosynthesis
1. anhydrochlortetracycline,NADPH:oxygen oxidoreductase (6-hydroxylating) (rxn16055_c), EC 1.14.13.38
   Anhydro-7-chlorotetracycline + NADPH + O2 + H+ => 5a,11a-Dehydro-7-chlorotetracycline + H2O + NADP  (cytosol)
   Genes: ag:AAZ78342
2. anhydrotetracycline,NADPH:oxygen oxidoreductase (6-hydroxylating) (rxn02851_c), EC 1.14.13.38
   Anhydrotetracycline + NADPH + O2 + H+ => 12-Dehydrotetracycline + H2O + NADP  (cytosol)
   Genes: ag:AAZ78342

citrate lyase activation
1. Atp:3'-Dephospho-Coa 5-Triphosphoribosyltransferase (rxn09320_c), EC 2.4.2.52, 2.7.8.25
   ATP + Dephospho-CoA <=> 2'-(5''-triphosphoribosyl)-3'-dephospho-CoA + Adenine  (cytosol)
   Genes: auh:AWM75_07060

S-methyl-5'-thioadenosine degradation III
1. S-Methyl-5'-Thioadenosine Amidohydrolase (rxn16503_c), EC 3.5.4.31
   H2O + H+ + 5-Methylthioadenosine <=> 5'-Deoxy-5'-methylthioinosine + NH3  (cytosol)
   Genes: blh:BaLi_c23150

superpathway of fatty acid biosynthesis initiation (E. coli)
1. Malonyl-[Acyl-Carrier-Protein] Carboxy-Lyase (rxn08861_c), EC 2.3.1.-, 2.3.1.41, 4.1.1.-
   Malonyl-acyl-carrierprotein- <=> CO2 + Acetyl-ACP  (cytosol)

oleoresin monoterpene volatiles biosynthesis
1. (-)-Beta-Phellandrene Synthase (rxn24055_c), EC 4.2.3.52
   Geranyldiphosphate => (-)-beta-Phellandrene + PPi + H+  (cytosol)

poly(ribitol phosphate) wall teichoic acid biosynthesis I (B. subtilis)
1. Udp-N-Acetyl-D-Mannosamine:N-Acetyl-Beta-D-Glucosaminyldiphosphoundecaprenol Beta-1,4-N-Acetylmannosaminyltransferase (rxn03852_c), EC 2.4.1.187
   Undecaprenyl diphospho N-acetyl-glucosamine + UDP-N-acetyl-D-mannosamine <=> N-Acetyl-beta-D-mannosaminyl-1,4-N-acetyl-D- glucosaminyldiphosphoundecaprenol + UDP  (cytosol)

rubber biosynthesis
1. Farnesyl Diphosphate:Isopentenyl Diphosphate Farnesyl Cistransferase (rxn03843_c), EC 2.5.1.-
   Isopentenyldiphosphate + Farnesyldiphosphate => trans,trans,cis-Geranylgeranyl diphosphate + PPi + H+  (cytosol)

nitrate reduction I (denitrification)
1. Trans-Rxn0-239.Cp (rxn09004_c)
   Nitrite [extracellular] + Nitrate [extracellular] <=> Nitrite [cytosol] + Nitrate [cytosol]

iron reduction and absorption
1. RXN-9458.ce (rxn25583_c)
   2 Fe2+ [extracellular] <=> 2 Fe2+ [cytosol]

L-lysine biosynthesis I
1. L-Aspartate-4-Semialdehyde Hydro-Lyase (Adding Pyruvate And Cyclizing) (rxn01644_c), EC 4.2.1.52
   Pyruvate + L-Aspartate4-semialdehyde => Dihydrodipicolinate + 2 H2O + H+  (cytosol)